One subsystem of 777.26 (emmamglass/PATHGENN), a genome-scale metabolic model of Coxiella burnetii: 8 reactions and 10 genes.
The model file names no subsystems; reactions are grouped by the subsystem or pathway that their identifiers have in BiGG, VMH, KEGG or MetaCyc, so a group may be only a fragment of its pathway.
Gene identifiers with a prefix, such as cbu:CBU_1074, appear to be sequence matches in KEGG and can belong to other species.

1. 6-Methylthiopurine 5'-Monophosphate Ribonucleotide:Diphosphate Phospho-D-Ribosyltransferase, EC 2.4.2.8
   6-Methylmercaptopurine + PRPP <-> 6-Methylthioinosine-5'-monophosphate + PPi + H+  (cytosol)
   Genes: cbu:CBU_1074

2. 6-Thioinosine 5'-Monophosphate:Diphosphate Phospho-D-Ribosyltransferase, EC 2.4.2.8
   Mercaptopurine + PRPP <-> 6-Thioinosine 5'-monophosphate + PPi + H+  (cytosol)
   Genes: cbu:CBU_1074

3. 6-thioinosine 5'-monophosphate:NAD+ oxidoreductase, EC 1.1.1.205
   6-Thioinosine 5'-monophosphate + H2O + NAD <-> 6-Thioxanthine 5'-monophosphate + NADH + H+  (cytosol)
   Genes: cure:CUREO_0301 or mfv:Mfer_0194 or cbu:CBU_1342 or metf:CFE53_00535

4. 6-Thioxanthine 5'-Monophosphate:L-Glutamine Amido-Ligase (Amp-Forming), EC 6.3.5.2
   6-Thioxanthine 5'-monophosphate + H2O + ATP + L-Glutamine <-> 6-Thioguanosine monophosphate + PPi + AMP + L-Glutamate + 3 H+  (cytosol)
   Genes: cbu:CBU_1341 or cbu:CBU_0769

5. 6-Thioguanosine Monophosphate:Diphosphate Phospho-D-Ribosyltransferase, EC 2.4.2.8
   Thioguanine + PRPP <-> PPi + H+ + 6-Thioguanosine monophosphate  (cytosol)
   Genes: cbu:CBU_1074

6. 5-fluorouridine:phosphate alpha-D-ribosyltransferase, EC 2.4.2.3
   5-FU + Ribose 1-phosphate -> 5-Fluorouridine + Phosphate  (cytosol)
   Genes: cbu:CBU_0735

7. ATP:5-fluorouridine 5'-phosphotransferase, EC 2.7.1.48
   5-Fluorouridine + ATP <-> 5-Fluorouridine monophosphate + ADP + H+  (cytosol)
   Genes: cbu:CBU_0872

8. ATP:5-fluorodeoxyuridine 5'-phosphotransferase, EC 2.7.1.21
   Floxuridine + ATP <-> 5-Fluorodeoxyuridine monophosphate + ADP + H+  (cytosol)
   Genes: cbu:CBU_2069

Subsystem: Drug metabolism - other enzymes